De Novo Triacylglycerol Biosynthesis TG(14:1(9Z)/22:5(4Z,7Z,10Z,13Z,16Z)/22:6(4Z,7Z,10Z,13Z,16Z,19Z)) (SMP0021059, PW021934)

Organism: Homo sapiens
Category: Metabolic

Summary
A triglyceride (TG, triacylglycerol, TAG, or triacylglyceride) is an ester derived from glycerol and three fatty acids. Triglycerides are the main constituents of body fat in humans and other animals, as well as vegetable fat. They are also present in the blood to enable the bidirectional transference of adipose fat and blood glucose from the liver, and are a major component of human skin oils. (Wikipedia) De novo biosynthesis of triglycerides is also known as the phosphatidic acid pathway, and it is mainly associated with the liver and adipose tissue. All membrane-localized enzymes are coloured dark green in the image. First, dihydroxyacetone phosphate (or glycerone phosphate) from glycolysis is used by the cytosolic enzyme glycerol-3-phosphate dehydrogenase [NAD(+)] to synthesize sn-glycerol 3-phosphate. Second, the mitochondrial outer membrane enzyme glycerol-3-phosphate acyltransferase esterifies an acyl-group to the sn-1 position of sn-glycerol 3-phosphate to form 1-acyl-sn-glycerol 3-phosphate (lysophosphatidic acid or LPA). The next three steps are localized to the endoplasmic reticulum membrane. The enzyme 1-acyl-sn-glycerol-3-phosphate acyltransferase converts LPA into phosphatidic acid (1,2-diacyl-sn-glycerol 3-phosphate) by esterifying an acyl-group to the sn-2 position of the glycerol backbone. Next, magnesium-dependent phosphatidate phosphatase catalyzes the conversion of phosphatidic acid into diacylglycerol. Last, the enzyme diacylglycerol O-acyltransferase synthesizes triacylglycerol from diacylglycerol and a fatty acyl-CoA.

Proteins
Glycerol-3-phosphate acyltransferase 1, mitochondrial (GPAM, Q9HCL2); Glycerol-3-phosphate dehydrogenase [NAD(+)], cytoplasmic (GPD1, P21695); 1-acyl-sn-glycerol-3-phosphate acyltransferase alpha (AGPAT1, Q99943); Diacylglycerol O-acyltransferase 1 (DGAT1, O75907); Phosphatidate phosphatase LPIN1 (LPIN1, Q14693)

Metabolites
Coenzyme A; DG(14:1(9Z)/22:5(4Z,7Z,10Z,13Z,16Z)/0:0); Dihydroxyacetone phosphate; Docosahexaenoyl-CoA; Glycerol 3-phosphate; Hydrogen Ion; LPA(14:1(9Z)/0:0); Myristoleoyl-CoA; NAD; NADH; Osbondoyl-CoA; PA(14:1(9Z)/22:5(4Z,7Z,10Z,13Z,16Z)); Phosphate; TG(14:1(9Z)/22:5(4Z,7Z,10Z,13Z,16Z)/22:6(4Z,7Z,10Z,13Z,16Z,19Z)); Water

Reactions
1. NADH + Dihydroxyacetone phosphate + Hydrogen Ion => NAD + Glycerol 3-phosphate; catalysed by Glycerol-3-phosphate dehydrogenase [NAD(+)], cytoplasmic (GPD1)
2. Myristoleoyl-CoA + Glycerol 3-phosphate => Coenzyme A + LPA(14:1(9Z)/0:0); catalysed by Glycerol-3-phosphate acyltransferase 1, mitochondrial (GPAM)
3. Osbondoyl-CoA + LPA(14:1(9Z)/0:0) => Coenzyme A + PA(14:1(9Z)/22:5(4Z,7Z,10Z,13Z,16Z)); catalysed by 1-acyl-sn-glycerol-3-phosphate acyltransferase alpha (AGPAT1)
4. Water + PA(14:1(9Z)/22:5(4Z,7Z,10Z,13Z,16Z)) => DG(14:1(9Z)/22:5(4Z,7Z,10Z,13Z,16Z)/0:0) + Phosphate; catalysed by Phosphatidate phosphatase LPIN1 (LPIN1)
5. DG(14:1(9Z)/22:5(4Z,7Z,10Z,13Z,16Z)/0:0) + Docosahexaenoyl-CoA => Coenzyme A + TG(14:1(9Z)/22:5(4Z,7Z,10Z,13Z,16Z)/22:6(4Z,7Z,10Z,13Z,16Z,19Z)); catalysed by Diacylglycerol O-acyltransferase 1 (DGAT1)

Linked pathways
Glycolysis via Dihydroxyacetone phosphate

References
PMID 18238778, PMID 21873652, PMID 16214399, PMID 8944226, PMID 24549054, PMID 7772607, PMID 14702039, PMID 17974005